Pathway: Microbial metabolism in diverse environments - Nocardia yunnanensis (part 2 of 3)
KEGG pathway nyu01120
Organism: Nocardia yunnanensis (Prokaryotes > Bacteria > Actinomycetota > Nocardia)
Derived from the reference map by orthology, which does not show that the pathway is active here.

Further reactions
* 2-Methylbenzyl alcohol <=> 2-Methylbenzaldehyde. 2-Methylbenzyl alcohol + NAD+ <=> 2-Methylbenzaldehyde + NADH + H+ (R05348, EC 1.1.1.90). Catalysed by aryl-alcohol dehydrogenase: D7D52_10115, D7D52_14940.
* 3-Methylbenzyl alcohol <=> 3-Methylbenzaldehyde. 3-Methylbenzyl alcohol + NAD+ <=> 3-Methylbenzaldehyde + NADH + H+ (R05347, EC 1.1.1.90). Catalysed by aryl-alcohol dehydrogenase: D7D52_10115, D7D52_14940.
* 2-(1,2-Epoxy-1,2-dihydrophenyl)acetyl-CoA <=> 2-Oxepin-2(3H)-ylideneacetyl-CoA (R09837, EC 5.3.3.18). Catalysed by 2-(1,2-epoxy-1,2-dihydrophenyl)acetyl-CoA isomerase: D7D52_12850.
* 3-Oxo-5,6-dehydrosuberyl-CoA <=> 5-Carboxy-2-pentenoyl-CoA. 3-Oxo-5,6-dehydrosuberyl-CoA + CoA <=> 5-Carboxy-2-pentenoyl-CoA + Acetyl-CoA (R09839, EC 2.3.1.223). Catalysed by 2-(1,2-epoxy-1,2-dihydrophenyl)acetyl-CoA isomerase: D7D52_12850.
* 5-Carboxy-2-pentenoyl-CoA <=> (3S)-3-Hydroxyadipyl-CoA. 5-Carboxy-2-pentenoyl-CoA + H2O <=> (3S)-3-Hydroxyadipyl-CoA (R06942, EC 4.2.1.17). Catalysed by enoyl-CoA hydratase: D7D52_07085, D7D52_09075, D7D52_15130, D7D52_22990; 3-hydroxyacyl-CoA dehydrogenase / enoyl-CoA hydratase / 3-hydroxybutyryl-CoA epimerase: D7D52_28980.
* (3S)-3-Hydroxyadipyl-CoA <=> 3-Oxoadipyl-CoA. (3S)-3-Hydroxyadipyl-CoA + NAD+ <=> 3-Oxoadipyl-CoA + NADH + H+ (R06941, EC 1.1.1.157, 1.1.1.35). Catalysed by 3-hydroxybutyryl-CoA dehydrogenase: D7D52_02200, D7D52_05995, D7D52_10595; 3-hydroxyacyl-CoA dehydrogenase / enoyl-CoA hydratase / 3-hydroxybutyryl-CoA epimerase: D7D52_28980.
* 3-Oxoadipyl-CoA <=> Succinyl-CoA. Succinyl-CoA + Acetyl-CoA <=> CoA + 3-Oxoadipyl-CoA (R00829, EC 2.3.1.16). Catalysed by acetyl-CoA acyltransferase: D7D52_04605, D7D52_04680, D7D52_00605, D7D52_12220, D7D52_15785, D7D52_21845, D7D52_24385.
* 5,10-Methylenetetrahydromethanopterin <=> 5-Methyl-5,6,7,8-tetrahydromethanopterin. 5,10-Methylenetetrahydromethanopterin + Reduced coenzyme F420 <=> 5-Methyl-5,6,7,8-tetrahydromethanopterin + Coenzyme F420 (R04464, EC 1.5.98.2). Catalysed by 5,10-methylenetetrahydromethanopterin reductase: D7D52_02180.
* Acetate <=> Acetyl-CoA. ATP + Acetate + CoA <=> AMP + Diphosphate + Acetyl-CoA (R00235, EC 6.2.1.1). Catalysed by acetyl-CoA synthetase: acs (D7D52_03830), D7D52_34550.
* 10-Formyltetrahydrofolate <=> 5,10-Methenyltetrahydrofolate. 5,10-Methenyltetrahydrofolate + H2O <=> 10-Formyltetrahydrofolate + H+ (R01655, EC 3.5.4.9). Catalysed by methylenetetrahydrofolate dehydrogenase (NADP+) / methenyltetrahydrofolate cyclohydrolase: D7D52_08535.
* 5,10-Methenyltetrahydrofolate <=> 5,10-Methylenetetrahydrofolate. 5,10-Methylenetetrahydrofolate + NADP+ <=> 5,10-Methenyltetrahydrofolate + NADPH (R01220, EC 1.5.1.5). Catalysed by methylenetetrahydrofolate dehydrogenase (NADP+) / methenyltetrahydrofolate cyclohydrolase: D7D52_08535.
* 5,10-Methylenetetrahydrofolate <=> 5-Methyltetrahydrofolate. 5-Methyltetrahydrofolate + NAD+ <=> 5,10-Methylenetetrahydrofolate + NADH + H+ (R07168, EC 1.5.1.54). Catalysed by methylenetetrahydrofolate reductase (NADH): D7D52_18920.
* Maleamate <=> Maleic acid. Maleic acid + Ammonia <=> Maleamate + H2O (R03540, EC 3.5.1.107). Catalysed by maleamate amidohydrolase: D7D52_28000.
* Maleic acid <=> Fumarate (R01087, EC 5.2.1.1). Catalysed by maleate isomerase: D7D52_27870, D7D52_27885.
* (2R)-O-Phospho-3-sulfolactate <=> (2R)-3-Sulfolactate. (2R)-O-Phospho-3-sulfolactate + H2O <=> (2R)-3-Sulfolactate + Orthophosphate (R05789, EC 3.1.3.71). Catalysed by 2-phosphosulfolactate phosphatase: D7D52_27565.
* (2R)-3-Sulfolactate <=> 3-Sulfopyruvate. (2R)-3-Sulfolactate + NAD+ <=> 3-Sulfopyruvate + NADH + H+ (R07136, EC 1.1.1.37). Catalysed by malate dehydrogenase: D7D52_11560.
* 3-Sulfopyruvate <=> Sulfoacetaldehyde. 3-Sulfopyruvate <=> Sulfoacetaldehyde + CO2 (R05774, EC 4.1.1.79). Catalysed by sulfopyruvate decarboxylase subunit beta: D7D52_07405.
* D-Galactonate <=> 2-Dehydro-3-deoxy-D-galactonate. D-Galactonate <=> 2-Dehydro-3-deoxy-D-galactonate + H2O (R03033, EC 4.2.1.6). Catalysed by galactonate dehydratase: D7D52_27745.
* 2-Hydroxycyclohexane-1-carbonyl-CoA <=> 2-Oxocyclohexane-1-carbonyl-CoA. 2-Hydroxycyclohexane-1-carbonyl-CoA + NAD+ <=> 2-Oxocyclohexane-1-carbonyl-CoA + NADH + H+ (R05582, EC 1.1.1.-). Catalysed by 2-hydroxycyclohexanecarboxyl-CoA dehydrogenase: D7D52_07575.
* L-Ribulose 5-phosphate <=> D-Xylulose 5-phosphate (R05850, EC 5.1.3.4). Catalysed by L-ribulose-5-phosphate 4-epimerase: D7D52_14800.
* 3-Oxopropanoate <=> Acetyl-CoA. 3-Oxopropanoate + CoA + NAD+ <=> Acetyl-CoA + CO2 + NADH + H+ (R00705, EC 1.2.1.18, 1.2.1.27). Catalysed by malonate-semialdehyde dehydrogenase (acetylating) / methylmalonate-semialdehyde dehydrogenase: D7D52_15150, D7D52_29830.
* 3-Oxopropanoate <=> Acetyl-CoA. 3-Oxopropanoate + CoA + NADP+ <=> Acetyl-CoA + CO2 + NADPH + H+ (R00706, EC 1.2.1.18). Catalysed by malonate-semialdehyde dehydrogenase (acetylating) / methylmalonate-semialdehyde dehydrogenase: D7D52_15150, D7D52_29830.
* D-Fructose 6-phosphate <=> D-Fructose 1,6-bisphosphate. ATP + D-Fructose 6-phosphate <=> ADP + D-Fructose 1,6-bisphosphate (R00756, EC 2.7.1.11). Catalysed by ATP-dependent phosphofructokinase / diphosphate-dependent phosphofructokinase: D7D52_08735.
* 2-Oxo-2,3-dihydrofuran-5-acetate <=> 3-Oxoadipate. 2-Oxo-2,3-dihydrofuran-5-acetate + H2O <=> 3-Oxoadipate (R02991, EC 3.1.1.24). Catalysed by 3-oxoadipate enol-lactonase: D7D52_16005, D7D52_23270.
* Benzyl alcohol <=> Benzaldehyde. Benzyl alcohol + NAD+ <=> Benzaldehyde + NADH + H+ (R01763, EC 1.1.1.90). Catalysed by aryl-alcohol dehydrogenase: D7D52_10115, D7D52_14940.
* Acetaldehyde <=> Acetate. Acetaldehyde + NAD+ + H2O <=> Acetate + NADH + H+ (R00710, EC 1.2.1.3). Catalysed by aldehyde dehydrogenase (NAD+): D7D52_03635, D7D52_21545.
* Acetaldehyde <=> Acetate. Acetaldehyde + NADP+ + H2O <=> Acetate + NADPH + H+ (R00711, EC 1.2.1.-). Catalysed by aldehyde dehydrogenase: D7D52_24535.
* Glycolate <=> Glyoxylate. Glycolate + Oxygen <=> Glyoxylate + Hydrogen peroxide (R00475, EC 1.1.3.15). Catalysed by glycolate dehydrogenase FAD-linked subunit: D7D52_15340.
* Glycolate <=> Glyoxylate. Glycolate + Acceptor <=> Glyoxylate + Reduced acceptor (R00476, EC 1.1.99.14). Catalysed by glycolate dehydrogenase FAD-linked subunit: D7D52_15340.
* Fumarate + Acetoacetate <=> 4-Fumarylacetoacetate. Acetoacetate + Fumarate <=> 4-Fumarylacetoacetate + H2O (R01364, EC 3.7.1.2). Catalysed by fumarylacetoacetase: fahA (D7D52_29290).
* (S)-Malate <=> Glyoxylate. (S)-Malate + CoA <=> Acetyl-CoA + H2O + Glyoxylate (R00472, EC 2.3.3.9). Catalysed by malate synthase: D7D52_08165.
* Pyruvate <=> Phosphoenolpyruvate. ATP + Pyruvate <=> ADP + Phosphoenolpyruvate (R00200, EC 2.7.1.40). Catalysed by pyruvate kinase: pyk (D7D52_35145).
* Phosphoenolpyruvate <=> Enolpyruvoyl-2-diphospho-5'-guanosine. Phosphoenolpyruvate + GTP <=> Enolpyruvoyl-2-diphospho-5'-guanosine + Diphosphate (R12646, EC 2.7.7.105). Catalysed by 2-phospho-L-lactate/phosphoenolpyruvate guanylyltransferase: cofC.
* Enolpyruvoyl-2-diphospho-5'-guanosine + 7,8-Didemethyl-8-hydroxy-5-deazariboflavin <=> Dehydro coenzyme F420-0. Enolpyruvoyl-2-diphospho-5'-guanosine + 7,8-Didemethyl-8-hydroxy-5-deazariboflavin <=> GMP + Dehydro coenzyme F420-0 (R12648, EC 2.7.8.28). Catalysed by LPPG:FO 2-phospho-L-lactate transferase: D7D52_00685.
* Dehydro coenzyme F420-0 <=> Coenzyme F420-0. Coenzyme F420-0 + FMN <=> Dehydro coenzyme F420-0 + Reduced FMN (R12720, EC 1.3.8.17). Catalysed by dehydro coenzyme F420 reductase / coenzyme F420-0:L-glutamate ligase / coenzyme F420-1:gamma-L-glutamate ligase: D7D52_00680.
* Pyruvate <=> Acetyl-CoA. Pyruvate + CoA + NAD+ <=> Acetyl-CoA + CO2 + NADH + H+ (R00209, EC 1.2.1.104). Catalysed by pyruvate dehydrogenase E1 component subunit alpha: pdhA (D7D52_32960); pyruvate dehydrogenase E1 component subunit beta: D7D52_32955; pyruvate dehydrogenase E1 component: aceE (D7D52_35250); dihydrolipoyl dehydrogenase: lpdA (D7D52_05840), lpdA (D7D52_32965); pyruvate dehydrogenase E2 component (dihydrolipoyllysine-residue acetyltransferase): D7D52_32950, sucB (D7D52_33060).
* Pyruvate <=> Acetyl-CoA. Acetyl-CoA + Formate <=> CoA + Pyruvate (R00212, EC 2.3.1.54). Catalysed by formate C-acetyltransferase: pflB (D7D52_09970).
* Succinate semialdehyde <=> Succinate. Succinate semialdehyde + NAD+ + H2O <=> Succinate + NADH + H+ (R00713, EC 1.2.1.16). Catalysed by succinate-semialdehyde dehydrogenase / glutarate-semialdehyde dehydrogenase: D7D52_03130, D7D52_03690, D7D52_07410, D7D52_08475, D7D52_24525, D7D52_26480, D7D52_35695.
* Succinate semialdehyde <=> Succinate. Succinate semialdehyde + NADP+ + H2O <=> Succinate + NADPH + H+ (R00714, EC 1.2.1.16, 1.2.1.79). Catalysed by succinate-semialdehyde dehydrogenase / glutarate-semialdehyde dehydrogenase: D7D52_03130, D7D52_03690, D7D52_07410, D7D52_08475, D7D52_24525, D7D52_26480, D7D52_35695.
* (S)-3-Hydroxybutanoyl-CoA <=> Acetoacetyl-CoA. (S)-3-Hydroxybutanoyl-CoA + NADP+ <=> Acetoacetyl-CoA + NADPH + H+ (R01976, EC 1.1.1.157). Catalysed by 3-hydroxybutyryl-CoA dehydrogenase: D7D52_02200, D7D52_05995, D7D52_10595.
* Oxaloacetate <=> Phosphoenolpyruvate. GTP + Oxaloacetate <=> GDP + Phosphoenolpyruvate + CO2 (R00431, EC 4.1.1.32). Catalysed by phosphoenolpyruvate carboxykinase (GTP): D7D52_21550.
* Oxaloacetate <=> Phosphoenolpyruvate. ITP + Oxaloacetate <=> IDP + Phosphoenolpyruvate + CO2 (R00726, EC 4.1.1.32). Catalysed by phosphoenolpyruvate carboxykinase (GTP): D7D52_21550.
* L-Glutamate <=> L-Glutamine. 2 L-Glutamate + NADP+ <=> L-Glutamine + 2-Oxoglutarate + NADPH + H+ (R00114, EC 1.4.1.13). Catalysed by glutamate synthase (NADPH) large chain: D7D52_13395; glutamate synthase (NADPH) small chain: D7D52_13400.
* L-Glutamate <=> 2-Oxoglutarate. L-Glutamate + NAD+ + H2O <=> 2-Oxoglutarate + Ammonia + NADH + H+ (R00243, EC 1.4.1.2). Catalysed by glutamate dehydrogenase: D7D52_26690.
* 2-Oxoglutarate <=> Succinyl-CoA. 2-Oxoglutarate + CoA + NAD+ <=> Succinyl-CoA + CO2 + NADH + H+ (R08549, EC 1.2.1.105). Catalysed by dihydrolipoyl dehydrogenase: lpdA; multifunctional 2-oxoglutarate metabolism enzyme: D7D52_00980.
* L-Glutamate <=> 4-Aminobutanoate. L-Glutamate <=> 4-Aminobutanoate + CO2 (R00261, EC 4.1.1.15). Catalysed by glutamate decarboxylase: D7D52_04900.
* 4-Aminobutanoate <=> Succinate semialdehyde. 4-Aminobutanoate + 2-Oxoglutarate <=> Succinate semialdehyde + L-Glutamate (R01648, EC 2.6.1.19). Catalysed by 4-aminobutyrate aminotransferase / (S)-3-amino-2-methylpropionate transaminase / 5-aminovalerate transaminase: gabT.
* L-Glutamate <=> L-Glutamyl-tRNA(Glu). tRNA(Glu) + L-Glutamate + ATP <=> L-Glutamyl-tRNA(Glu) + Diphosphate + AMP (R05578, EC 6.1.1.17). Catalysed by glutamyl-tRNA synthetase: D7D52_16215, D7D52_28705.
* L-Glutamyl-tRNA(Glu) <=> (S)-4-Amino-5-oxopentanoate. L-Glutamyl-tRNA(Glu) + NADPH + H+ <=> (S)-4-Amino-5-oxopentanoate + tRNA(Glu) + NADP+ (R04109, EC 1.2.1.70). Catalysed by glutamyl-tRNA reductase: D7D52_06360.
* (S)-4-Amino-5-oxopentanoate <=> 5-Aminolevulinate. 5-Aminolevulinate <=> (S)-4-Amino-5-oxopentanoate (R02272, EC 5.4.3.8). Catalysed by glutamate-1-semialdehyde 2,1-aminomutase: hemL (D7D52_06410), D7D52_07585.
* 5-Aminolevulinate <=> Porphobilinogen. 2 5-Aminolevulinate <=> Porphobilinogen + 2 H2O (R00036, EC 4.2.1.24). Catalysed by porphobilinogen synthase: hemB (D7D52_06380).
* Porphobilinogen <=> Hydroxymethylbilane. 4 Porphobilinogen + H2O <=> Hydroxymethylbilane + 4 Ammonia (R00084, EC 2.5.1.61). Catalysed by hydroxymethylbilane synthase: D7D52_06365.
* Hydroxymethylbilane <=> Uroporphyrinogen III. Hydroxymethylbilane <=> Uroporphyrinogen III + H2O (R03165, EC 4.2.1.75). Catalysed by uroporphyrinogen III methyltransferase / synthase: D7D52_06370.
* Uroporphyrinogen III <=> Precorrin 2. 2 S-Adenosyl-L-methionine + Uroporphyrinogen III <=> 2 S-Adenosyl-L-homocysteine + Precorrin 2 (R03194, EC 2.1.1.107). Catalysed by uroporphyrin-III C-methyltransferase / precorrin-2 dehydrogenase / sirohydrochlorin ferrochelatase: cobA (D7D52_29875); uroporphyrinogen III methyltransferase / synthase: D7D52_06370.
* Precorrin 2 <=> Sirohydrochlorin. Precorrin 2 + NAD+ <=> Sirohydrochlorin + NADH + H+ (R03947, EC 1.3.1.76). Catalysed by uroporphyrin-III C-methyltransferase / precorrin-2 dehydrogenase / sirohydrochlorin ferrochelatase: cobA.
* Isocitrate <=> Glyoxylate. Isocitrate <=> Succinate + Glyoxylate (R00479, EC 4.1.3.1). Catalysed by isocitrate/methylisocitrate lyase: aceA.
* 3-Phospho-D-glycerate <=> 3-Phosphonooxypyruvate. 3-Phospho-D-glycerate + NAD+ <=> 3-Phosphonooxypyruvate + NADH + H+ (R01513, EC 1.1.1.95). Catalysed by D-3-phosphoglycerate dehydrogenase / 2-oxoglutarate reductase: D7D52_16180.
* D-Fructose 6-phosphate <=> D-Erythrose 4-phosphate. D-Fructose 6-phosphate + Orthophosphate <=> Acetyl phosphate + D-Erythrose 4-phosphate + H2O (R00761, EC 4.1.2.22). Catalysed by xylulose-5-phosphate/fructose-6-phosphate phosphoketolase: D7D52_20720.
* D-Fructose 6-phosphate <=> D-Fructose 1,6-bisphosphate. Diphosphate + D-Fructose 6-phosphate <=> Orthophosphate + D-Fructose 1,6-bisphosphate (R00764, EC 2.7.1.90). Catalysed by ATP-dependent phosphofructokinase / diphosphate-dependent phosphofructokinase: D7D52_08735.
* D-Ribose 5-phosphate <=> 5-Phospho-alpha-D-ribose 1-diphosphate. ATP + D-Ribose 5-phosphate <=> AMP + 5-Phospho-alpha-D-ribose 1-diphosphate (R01049, EC 2.7.6.1). Catalysed by ribose-phosphate pyrophosphokinase: D7D52_02380.
* L-Serine <=> 5,10-Methylenetetrahydromethanopterin. L-Serine + 5,6,7,8-Tetrahydromethanopterin <=> 5,10-Methylenetetrahydromethanopterin + Glycine + H2O (R09099, EC 2.1.2.1). Catalysed by glycine hydroxymethyltransferase: D7D52_01665.
* 2-Phospho-D-glycerate <=> 3-Phospho-D-glycerate (R01518, EC 5.4.2.11). Catalysed by 2,3-bisphosphoglycerate-dependent phosphoglycerate mutase: D7D52_06240.
* alpha-D-Glucose 6-phosphate <=> beta-D-Fructose 6-phosphate (R02740, EC 5.3.1.9). Catalysed by glucose-6-phosphate isomerase: D7D52_03125.
* Homogentisate <=> 4-Maleylacetoacetate. Homogentisate + Oxygen <=> 4-Maleylacetoacetate (R02519, EC 1.13.11.5). Catalysed by homogentisate 1,2-dioxygenase: D7D52_29295.
* Maleylpyruvate <=> 3-Fumarylpyruvate (R03868, EC 5.2.1.4). Catalysed by maleylpyruvate isomerase: D7D52_24770, D7D52_25980.
* 4-Hydroxybenzoate <=> Phenol. 4-Hydroxybenzoate <=> Phenol + CO2 (R01238, EC 4.1.1.61). Catalysed by flavin prenyltransferase: D7D52_20870, D7D52_22970.
* D-Gluconic acid <=> 6-Phospho-D-gluconate. ATP + D-Gluconic acid <=> ADP + 6-Phospho-D-gluconate (R01737, EC 2.7.1.12). Catalysed by gluconokinase: D7D52_27650.
* L-Aspartate 4-semialdehyde <=> (2S,4S)-4-Hydroxy-2,3,4,5-tetrahydrodipicolinate. L-Aspartate 4-semialdehyde + Pyruvate <=> (2S,4S)-4-Hydroxy-2,3,4,5-tetrahydrodipicolinate + H2O (R10147, EC 4.3.3.7). Catalysed by 4-hydroxy-tetrahydrodipicolinate synthase: dapA (D7D52_13815), dapA (D7D52_25730).
* Ectoine <=> 5-Hydroxyectoine. Ectoine + 2-Oxoglutarate + Oxygen <=> 5-Hydroxyectoine + Succinate + CO2 (R08050, EC 1.14.11.55). Catalysed by ectoine hydroxylase: thpD (D7D52_31835).
* Pimeloyl-CoA <=> 6-Carboxyhex-2-enoyl-CoA. Pimeloyl-CoA + NAD+ <=> 6-Carboxyhex-2-enoyl-CoA + NADH + H+ (R05311, EC 1.3.1.62). Catalysed by pimeloyl-CoA dehydrogenase large subunit: D7D52_00880; pimeloyl-CoA dehydrogenase small subunit: D7D52_00875.
* 3-Hydroxypimeloyl-CoA <=> 3-Oxopimeloyl-CoA. 3-Hydroxypimeloyl-CoA + NAD+ <=> 3-Oxopimeloyl-CoA + NADH + H+ (R05305, EC 1.1.1.35). Catalysed by 3-hydroxyacyl-CoA dehydrogenase / enoyl-CoA hydratase / 3-hydroxybutyryl-CoA epimerase: D7D52_28980.
* 3-Oxopimeloyl-CoA <=> Glutaryl-CoA. 3-Oxopimeloyl-CoA + CoA <=> Glutaryl-CoA + Acetyl-CoA (R05586, EC 2.3.1.16). Catalysed by acetyl-CoA acyltransferase: D7D52_04605, D7D52_04680, D7D52_00605, D7D52_12220, D7D52_15785, D7D52_21845, D7D52_24385.
* Xanthine <=> Urate. Xanthine + NAD+ + H2O <=> Urate + NADH + H+ (R02103, EC 1.17.1.4). Catalysed by xanthine dehydrogenase small subunit: D7D52_02835; xanthine dehydrogenase large subunit: xdhB (D7D52_02830).
* Urate <=> 5-Hydroxyisourate. Urate + Oxygen + H2O <=> 5-Hydroxyisourate + Hydrogen peroxide (R02106, EC 1.7.3.3). Catalysed by urate oxidase: pucL (D7D52_09265), pucL (D7D52_32570).
* 5-Hydroxyisourate <=> 5-Hydroxy-2-oxo-4-ureido-2,5-dihydro-1H-imidazole-5-carboxylate. 5-Hydroxyisourate + H2O <=> 5-Hydroxy-2-oxo-4-ureido-2,5-dihydro-1H-imidazole-5-carboxylate (R06601, EC 3.5.2.17). Catalysed by 5-hydroxyisourate hydrolase: uraH (D7D52_32565).
* 5-Hydroxy-2-oxo-4-ureido-2,5-dihydro-1H-imidazole-5-carboxylate <=> (S)-Allantoin. 5-Hydroxy-2-oxo-4-ureido-2,5-dihydro-1H-imidazole-5-carboxylate <=> (S)-Allantoin + CO2 (R06604, EC 4.1.1.97). Catalysed by 2-oxo-4-hydroxy-4-carboxy-5-ureidoimidazoline decarboxylase: D7D52_03995, uraD (D7D52_32560), uraD (D7D52_35625).
* (S)-Allantoin <=> Allantoate. (S)-Allantoin + H2O <=> Allantoate (R02425, EC 3.5.2.5). Catalysed by allantoinase: D7D52_18380; allantoinase: puuE (D7D52_29465).
* Allantoate <=> (S)-Ureidoglycolate + Urea. Allantoate + H2O <=> (S)-Ureidoglycolate + Urea (R02422, EC 3.5.3.4). Catalysed by allantoicase: D7D52_36995.
* Urea <=> HCO3- + Ammonia. Urea + 2 H2O <=> HCO3- + 2 Ammonia (R13420, EC 3.5.1.5). Catalysed by urease subunit alpha: D7D52_08320; urease subunit beta: D7D52_08315; urease subunit gamma: D7D52_08310.
* Ammonia <=> L-Glutamine. ATP + L-Glutamate + Ammonia <=> ADP + Orthophosphate + L-Glutamine (R00253, EC 6.3.1.2). Catalysed by glutamine synthetase: D7D52_26190, glnA (D7D52_30855), glnA (D7D52_32880), glnA (D7D52_32990).
* (S)-Allantoin <=> (R)(-)-Allantoin (R03925, EC 5.1.99.3). Catalysed by allantoin racemase: D7D52_36985.
* 1,3,7-Trimethyluric acid <=> 3,6,8-Trimethylallantoin. 1,3,7-Trimethyluric acid + Oxygen + 2 H2O <=> 3,6,8-Trimethylallantoin + CO2 + Hydrogen peroxide (R07981, EC 1.7.3.3). Catalysed by urate oxidase: pucL.
* Acrylic acid <=> Acrylamide. Acrylic acid + Ammonia <=> Acrylamide + H2O (R05551, EC 3.5.1.4). Catalysed by amidase: D7D52_04040, D7D52_12235, D7D52_13990, D7D52_14125, D7D52_22740, D7D52_27685.
* O-Succinyl-L-homoserine + Hydrogen sulfide <=> L-Homocysteine + Succinate (R01288, EC 2.5.1.48, 2.5.1.-). Catalysed by cystathionine gamma-synthase: D7D52_01880; O-succinylhomoserine sulfhydrylase: D7D52_29065.
* Thiosulfate <=> Sulfite. Thiosulfate + Cyanide ion <=> Sulfite + Thiocyanate (R01931, EC 2.8.1.1). Catalysed by thiosulfate/3-mercaptopyruvate sulfurtransferase: D7D52_05085, D7D52_15225, D7D52_15440.
* D-Glucose 1-phosphate <=> UDP-glucose. UTP + D-Glucose 1-phosphate <=> Diphosphate + UDP-glucose (R00289, EC 2.7.7.9). Catalysed by UTP--glucose-1-phosphate uridylyltransferase: D7D52_02925, D7D52_19105.
* UDP-glucose <=> UDP-glucuronate. UDP-glucose + H2O + 2 NAD+ <=> UDP-glucuronate + 2 NADH + 2 H+ (R00286, EC 1.1.1.22). Catalysed by UDPglucose 6-dehydrogenase: D7D52_04395.
* O-Phospho-L-serine <=> L-Serine. O-Phospho-L-serine + H2O <=> L-Serine + Orthophosphate (R00582, EC 3.1.3.3). Catalysed by phosphoserine phosphatase: serB (D7D52_09105).
* Ethanol <=> Acetaldehyde. Ethanol + NADP+ <=> Acetaldehyde + NADPH + H+ (R00746, EC 1.1.1.2). Catalysed by alcohol dehydrogenase (NADP+): D7D52_06020.
* Ethanol <=> Acetaldehyde. Ethanol + NAD+ <=> Acetaldehyde + NADH + H+ (R00754, EC 1.1.1.1). Catalysed by alcohol dehydrogenase: D7D52_12430, D7D52_14180; alcohol dehydrogenase, propanol-preferring: D7D52_02000.
* D-Fructose 1-phosphate <=> Glycerone phosphate. D-Fructose 1-phosphate <=> Glycerone phosphate + D-Glyceraldehyde (R02568, EC 4.1.2.13). Catalysed by fructose-bisphosphate aldolase, class II: D7D52_10465, D7D52_31270.
* alpha-D-Glucose <=> beta-D-Glucose (R01602, EC 5.1.3.3). Catalysed by aldose 1-epimerase: D7D52_14775.
* beta-D-Glucose <=> beta-D-Glucose 6-phosphate. ATP + beta-D-Glucose <=> ADP + beta-D-Glucose 6-phosphate (R01600, EC 2.7.1.2). Catalysed by glucokinase: D7D52_06235, D7D52_10450, D7D52_18870.
* beta-D-Glucose <=> beta-D-Glucose 6-phosphate. Polyphosphate + beta-D-Glucose <=> Polyphosphate + beta-D-Glucose 6-phosphate (R02187, EC 2.7.1.63). Catalysed by polyphosphate glucokinase: D7D52_22840, D7D52_36615.
* alpha-D-Glucose <=> alpha-D-Glucose 6-phosphate. ATP + alpha-D-Glucose <=> ADP + alpha-D-Glucose 6-phosphate (R01786, EC 2.7.1.2). Catalysed by glucokinase: D7D52_06235, D7D52_10450, D7D52_18870.
* alpha-D-Glucose <=> alpha-D-Glucose 6-phosphate. Polyphosphate + alpha-D-Glucose <=> Polyphosphate + alpha-D-Glucose 6-phosphate (R02189, EC 2.7.1.63). Catalysed by polyphosphate glucokinase: D7D52_22840, D7D52_36615.
* D-Glucose 1-phosphate <=> alpha-D-Glucose 6-phosphate (R00959, EC 5.4.2.2). Catalysed by phosphoglucomutase: D7D52_32735.
* Butanal <=> Butanoyl-CoA. Butanal + CoA + NAD+ <=> Butanoyl-CoA + NADH + H+ (R01172, EC 1.2.1.10). Catalysed by acetaldehyde dehydrogenase: D7D52_04460.
* myo-Inositol <=> 2,4,6/3,5-Pentahydroxycyclohexanone. myo-Inositol + NAD+ <=> 2,4,6/3,5-Pentahydroxycyclohexanone + NADH + H+ (R01183, EC 1.1.1.18). Catalysed by myo-inositol 2-dehydrogenase / D-chiro-inositol 1-dehydrogenase: D7D52_33480.
* 2,4,6/3,5-Pentahydroxycyclohexanone <=> 3D-3,5/4-Trihydroxycyclohexane-1,2-dione. 2,4,6/3,5-Pentahydroxycyclohexanone <=> 3D-3,5/4-Trihydroxycyclohexane-1,2-dione + H2O (R02782, EC 4.2.1.44). Catalysed by inosose dehydratase: D7D52_33470.
* 3D-3,5/4-Trihydroxycyclohexane-1,2-dione <=> 5-Deoxy-D-glucuronate. 3D-3,5/4-Trihydroxycyclohexane-1,2-dione + H2O <=> 5-Deoxy-D-glucuronate (R08603, EC 3.7.1.22). Catalysed by 3D-(3,5/4)-trihydroxycyclohexane-1,2-dione acylhydrolase (decyclizing): iolD (D7D52_33435).
* 5-Deoxy-D-glucuronate <=> 2-Deoxy-5-keto-D-gluconic acid (R08503, EC 5.3.1.30). Catalysed by 5-deoxy-glucuronate isomerase: iolB (D7D52_33440).
* 2-Deoxy-5-keto-D-gluconic acid <=> 2-Deoxy-5-keto-D-gluconic acid 6-phosphate. 2-Deoxy-5-keto-D-gluconic acid + ATP <=> 2-Deoxy-5-keto-D-gluconic acid 6-phosphate + ADP (R05661, EC 2.7.1.92). Catalysed by 5-dehydro-2-deoxygluconokinase: iolC (D7D52_33450).
* Benzoyl phosphate <=> Benzoate. Benzoyl phosphate + H2O <=> Benzoate + Orthophosphate (R01421, EC 3.6.1.7). Catalysed by acylphosphatase: D7D52_16455.
* Cholesterol <=> Cholest-4-en-3-one. Cholesterol + Oxygen <=> Cholest-4-en-3-one + Hydrogen peroxide (R01459, EC 1.1.3.6). Catalysed by cholesterol oxidase: D7D52_01385, D7D52_03455, D7D52_07795, D7D52_10880, D7D52_17390, D7D52_21040.
* Cholest-4-en-3-one <=> Delta4-Dafachronic acid. Cholest-4-en-3-one + 6 Reduced ferredoxin + 6 H+ + 3 Oxygen <=> Delta4-Dafachronic acid + 6 Oxidized ferredoxin + 4 H2O (R11357, EC 1.14.15.29). Catalysed by cholest-4-en-3-one 26-monooxygenase: D7D52_03585, D7D52_04685, D7D52_07730.
* Delta4-Dafachronic acid <=> (25S)-3-Oxocholest-4-en-26-oyl-CoA. ATP + Delta4-Dafachronic acid + CoA <=> AMP + Diphosphate + (25S)-3-Oxocholest-4-en-26-oyl-CoA (R10770, EC 6.2.1.42). Catalysed by 3-oxocholest-4-en-26-oate---CoA ligase: D7D52_03665, D7D52_04715, D7D52_04730.
* (25S)-3-Oxocholest-4-en-26-oyl-CoA <=> 3-Oxocholest-4,24-dien-26-oyl-CoA. (25S)-3-Oxocholest-4-en-26-oyl-CoA + Acceptor <=> 3-Oxocholest-4,24-dien-26-oyl-CoA + Reduced acceptor (R13463, EC 1.3.99.-). Catalysed by 3-oxocholest-4-en-26-oyl-CoA dehydrogenase alpha subunit: D7D52_04755, D7D52_21265; 3-oxocholest-4-en-26-oyl-CoA dehydrogenase beta subunit: D7D52_04750, D7D52_21270.
* (25R)-3-Oxocholest-4-en-26-oate <=> (25R)-3-Oxocholest-4-en-26-oyl-CoA. (25R)-3-Oxocholest-4-en-26-oate + ATP + CoA <=> (25R)-3-Oxocholest-4-en-26-oyl-CoA + AMP + Diphosphate (R13461, EC 6.2.1.42). Catalysed by 3-oxocholest-4-en-26-oate---CoA ligase: D7D52_03665, D7D52_04715, D7D52_04730.
* Pyridoxine <=> Pyridoxal. Pyridoxine + NADP+ <=> Pyridoxal + NADPH + H+ (R01708, EC 1.1.1.65). Catalysed by pyridoxine 4-dehydrogenase: D7D52_19635.
* Pyridoxamine <=> Pyridoxal. Pyridoxamine + H2O + Oxygen <=> Pyridoxal + Ammonia + Hydrogen peroxide (R01710, EC 1.4.3.5). Catalysed by pyridoxamine 5'-phosphate oxidase: pdxH (D7D52_05385).
* Pyridoxine <=> Pyridoxal. Pyridoxine + Oxygen <=> Pyridoxal + Hydrogen peroxide (R01711, EC 1.4.3.5). Catalysed by pyridoxamine 5'-phosphate oxidase: pdxH.
* L-Homoserine <=> O-Phospho-L-homoserine. ATP + L-Homoserine <=> ADP + O-Phospho-L-homoserine (R01771, EC 2.7.1.39). Catalysed by homoserine kinase: D7D52_15035, D7D52_26445.
* O-Phospho-L-homoserine <=> L-Threonine. O-Phospho-L-homoserine + H2O <=> L-Threonine + Orthophosphate (R01466, EC 4.2.3.1). Catalysed by threonine synthase: D7D52_15040, D7D52_26450.
